Transport, Inner Membrane in Escherichia coli str. K-12 substr. MG1655 (part 1 of 2)
Subsystem of iJO1366 (opencobra/m_model_collection), a genome-scale metabolic model of Escherichia coli str. K-12 substr. MG1655. It holds 321 reactions and 247 genes.
The model file names no subsystems; reactions are grouped by the subsystem or pathway that their identifiers have in BiGG, VMH, KEGG or MetaCyc, so a group may be only a fragment of its pathway.

1. 1,2 diacylglycerol transport via flipping (periplasm to cytoplasm, n-C12:0) (12DGR120tipp)
   1,2-Diacyl-sn-glycerol (didodecanoyl, n-C12:0) [periplasm] => 1,2-Diacyl-sn-glycerol (didodecanoyl, n-C12:0) [cytoplasm]

2. 1,2 diacylglycerol transport via flipping (periplasm to cytoplasm, n-C14:0) (12DGR140tipp)
   1,2-Diacyl-sn-glycerol (ditetradecanoyl, n-C14:0) [periplasm] => 1,2-Diacyl-sn-glycerol (ditetradecanoyl, n-C14:0) [cytoplasm]

3. 1,2 diacylglycerol transport via flipping (periplasm to cytoplasm, n-C14:1) (12DGR141tipp)
   1,2-Diacyl-sn-glycerol (ditetradec-7-enoyl, n-C14:1) [periplasm] => 1,2-Diacyl-sn-glycerol (ditetradec-7-enoyl, n-C14:1) [cytoplasm]

4. 1,2 diacylglycerol transport via flipping (periplasm to cytoplasm, n-C16:0) (12DGR160tipp)
   1,2-Diacyl-sn-glycerol (dihexadecanoyl, n-C16:0) [periplasm] => 1,2-Diacyl-sn-glycerol (dihexadecanoyl, n-C16:0) [cytoplasm]

5. 1,2 diacylglycerol transport via flipping (periplasm to cytoplasm, n-C16:1) (12DGR161tipp)
   1,2-Diacyl-sn-glycerol (dihexadec-9-enoyl, n-C16:1) [periplasm] => 1,2-Diacyl-sn-glycerol (dihexadec-9-enoyl, n-C16:1) [cytoplasm]

6. 1,2 diacylglycerol transport via flipping (periplasm to cytoplasm, n-C18:0) (12DGR180tipp)
   1,2-Diacyl-sn-glycerol (dioctadecanoyl, n-C18:0) [periplasm] => 1,2-Diacyl-sn-glycerol (dioctadecanoyl, n-C18:0) [cytoplasm]

7. 1,2 diacylglycerol transport via flipping (periplasm to cytoplasm, n-C18:1) (12DGR181tipp)
   1,2-Diacyl-sn-glycerol (dioctadec-11-enoyl, n-C18:1) [periplasm] => 1,2-Diacyl-sn-glycerol (dioctadec-11-enoyl, n-C18:1) [cytoplasm]

8. (R)-Propane-1,2-diol facilitated transport (periplasm) (12PPDRtpp)
   (R)-Propane-1,2-diol [periplasm] <=> (R)-Propane-1,2-diol [cytoplasm]

9. (S)-Propane-1,2-diol facilitated transport (periplasm) (12PPDStpp)
   (S)-Propane-1,2-diol [periplasm] <=> (S)-Propane-1,2-diol [cytoplasm]

10. 1,4-alpha-D-glucan transport via ABC system (periplasm) (14GLUCANabcpp)
   H2O [cytoplasm] + ATP [cytoplasm] + 1,4-alpha-D-glucan [periplasm] => Phosphate [cytoplasm] + H+ [cytoplasm] + ADP [cytoplasm] + 1,4-alpha-D-glucan [cytoplasm]
   Genes: malE and malF and malG and malK

11. 2,3-diaminopropionate transport in via proton symport (23DAPPAt2pp)
   H+ [periplasm] + 2,3-diaminopropionate [periplasm] => H+ [cytoplasm] + 2,3-diaminopropionate [cytoplasm]

12. 2-Acyl-sn-glycero-3-phosphatidate (n-C12:0) transporter via facilitated diffusion (periplasm) (2AGPA120tipp)
   2-dodecanoyl-sn-glycerol 3-phosphate [periplasm] => 2-dodecanoyl-sn-glycerol 3-phosphate [cytoplasm]
   Genes: lplT

13. 2-Acyl-sn-glycero-3-phosphatidate (n-C14:0) transporter via facilitated diffusion (periplasm) (2AGPA140tipp)
   2-tetradecanoyl-sn-glycerol 3-phosphate [periplasm] => 2-tetradecanoyl-sn-glycerol 3-phosphate [cytoplasm]
   Genes: lplT

14. 2-Acyl-sn-glycero-3-phosphatidate (n-C14:1) transporter via facilitated diffusion (periplasm) (2AGPA141tipp)
   2-tetradec-7-enoyl-sn-glycerol 3-phosphate [periplasm] => 2-tetradec-7-enoyl-sn-glycerol 3-phosphate [cytoplasm]
   Genes: lplT

15. 2-Acyl-sn-glycero-3-phosphatidate (n-C16:0) transporter via facilitated diffusion (periplasm) (2AGPA160tipp)
   2-hexadecanoyl-sn-glycerol 3-phosphate [periplasm] => 2-hexadecanoyl-sn-glycerol 3-phosphate [cytoplasm]
   Genes: lplT

16. 2-Acyl-sn-glycero-3-phosphatidate (n-C16:1) transporter via facilitated diffusion (periplasm) (2AGPA161tipp)
   2-hexadec-9-enoyl-sn-glycerol 3-phosphate [periplasm] => 2-hexadec-9-enoyl-sn-glycerol 3-phosphate [cytoplasm]
   Genes: lplT

17. 2-Acyl-sn-glycero-3-phosphatidate (n-C18:0) transporter via facilitated diffusion (periplasm) (2AGPA180tipp)
   2-octadecanoyl-sn-glycerol 3-phosphate [periplasm] => 2-octadecanoyl-sn-glycerol 3-phosphate [cytoplasm]
   Genes: lplT

18. 2-Acyl-sn-glycero-3-phosphatidate (n-C18:1) transporter via facilitated diffusion (periplasm) (2AGPA181tipp)
   2-octadec-11-enoyl-sn-glycerol 3-phosphate [periplasm] => 2-octadec-11-enoyl-sn-glycerol 3-phosphate [cytoplasm]
   Genes: lplT

19. 2-Acyl-sn-glycero-3-phosphoethanolamine (n-C12:0) transporter via facilitated diffusion (periplasm) (2AGPE120tipp)
   2-Acyl-sn-glycero-3-phosphoethanolamine (n-C12:0) [periplasm] => 2-Acyl-sn-glycero-3-phosphoethanolamine (n-C12:0) [cytoplasm]
   Genes: lplT

20. 2-Acyl-sn-glycero-3-phosphoethanolamine (n-C14:0) transporter via facilitated diffusion (periplasm) (2AGPE140tipp)
   2-Acyl-sn-glycero-3-phosphoethanolamine (n-C14:0) [periplasm] => 2-Acyl-sn-glycero-3-phosphoethanolamine (n-C14:0) [cytoplasm]
   Genes: lplT

21. 2-Acyl-sn-glycero-3-phosphoethanolamine (n-C14:1) transporter via facilitated diffusion (periplasm) (2AGPE141tipp)
   2-Acyl-sn-glycero-3-phosphoethanolamine (n-C14:1) [periplasm] => 2-Acyl-sn-glycero-3-phosphoethanolamine (n-C14:1) [cytoplasm]
   Genes: lplT

22. 2-Acyl-sn-glycero-3-phosphoethanolamine (n-C16:0) transporter via facilitated diffusion (periplasm) (2AGPE160tipp)
   2-Acyl-sn-glycero-3-phosphoethanolamine (n-C16:0) [periplasm] => 2-Acyl-sn-glycero-3-phosphoethanolamine (n-C16:0) [cytoplasm]
   Genes: lplT

23. 2-Acyl-sn-glycero-3-phosphoethanolamine (n-C16:1) transporter via facilitated diffusion (periplasm) (2AGPE161tipp)
   2-Acyl-sn-glycero-3-phosphoethanolamine (n-C16:1) [periplasm] => 2-Acyl-sn-glycero-3-phosphoethanolamine (n-C16:1) [cytoplasm]
   Genes: lplT

24. 2-Acyl-sn-glycero-3-phosphoethanolamine (n-C18:0) transporter via facilitated diffusion (periplasm) (2AGPE180tipp)
   2-Acyl-sn-glycero-3-phosphoethanolamine (n-C18:0) [periplasm] => 2-Acyl-sn-glycero-3-phosphoethanolamine (n-C18:0) [cytoplasm]
   Genes: lplT

25. 2-Acyl-sn-glycero-3-phosphoethanolamine (n-C18:1) transporter via facilitated diffusion (periplasm) (2AGPE181tipp)
   2-Acyl-sn-glycero-3-phosphoethanolamine (n-C18:1) [periplasm] => 2-Acyl-sn-glycero-3-phosphoethanolamine (n-C18:1) [cytoplasm]
   Genes: lplT

26. 2-Acyl-sn-glycero-3-phosphoglycerol (n-C12:0) transporter via facilitated diffusion (periplasm) (2AGPG120tipp)
   2-Acyl-sn-glycero-3-phosphoglycerol (n-C12:0) [periplasm] => 2-Acyl-sn-glycero-3-phosphoglycerol (n-C12:0) [cytoplasm]
   Genes: lplT

27. 2-Acyl-sn-glycero-3-phosphoglycerol (n-C14:0) transporter via facilitated diffusion (periplasm) (2AGPG140tipp)
   2-Acyl-sn-glycero-3-phosphoglycerol (n-C14:0) [periplasm] => 2-Acyl-sn-glycero-3-phosphoglycerol (n-C14:0) [cytoplasm]
   Genes: lplT

28. 2-Acyl-sn-glycero-3-phosphoglycerol (n-C14:1) transporter via facilitated diffusion (periplasm) (2AGPG141tipp)
   2-Acyl-sn-glycero-3-phosphoglycerol (n-C14:1) [periplasm] => 2-Acyl-sn-glycero-3-phosphoglycerol (n-C14:1) [cytoplasm]
   Genes: lplT

29. 2-Acyl-sn-glycero-3-phosphoglycerol (n-C16:0) transporter via facilitated diffusion (periplasm) (2AGPG160tipp)
   2-Acyl-sn-glycero-3-phosphoglycerol (n-C16:0) [periplasm] => 2-Acyl-sn-glycero-3-phosphoglycerol (n-C16:0) [cytoplasm]
   Genes: lplT

30. 2-Acyl-sn-glycero-3-phosphoglycerol (n-C16:1) transporter via facilitated diffusion (periplasm) (2AGPG161tipp)
   2-Acyl-sn-glycero-3-phosphoglycerol (n-C16:1) [periplasm] => 2-Acyl-sn-glycero-3-phosphoglycerol (n-C16:1) [cytoplasm]
   Genes: lplT

31. 2-Acyl-sn-glycero-3-phosphoglycerol (n-C18:0) transporter via facilitated diffusion (periplasm) (2AGPG180tipp)
   2-Acyl-sn-glycero-3-phosphoglycerol (n-C18:0) [periplasm] => 2-Acyl-sn-glycero-3-phosphoglycerol (n-C18:0) [cytoplasm]
   Genes: lplT

32. 2-Acyl-sn-glycero-3-phosphoglycerol (n-C18:1) transporter via facilitated diffusion (periplasm) (2AGPG181tipp)
   2-Acyl-sn-glycero-3-phosphoglycerol (n-C18:1) [periplasm] => 2-Acyl-sn-glycero-3-phosphoglycerol (n-C18:1) [cytoplasm]
   Genes: lplT

33. 3-hydroxypropionate transport via proton symport (periplasm) (3HPPtpp)
   H+ [cytoplasm] + 3-Hydroxypropanoate [cytoplasm] => H+ [periplasm] + 3-Hydroxypropanoate [periplasm]

34. 5-Dehydro-D-gluconate transport via proton symport, reversible (periplasm) (5DGLCNt2rpp)
   H+ [periplasm] + 5-Dehydro-D-gluconate [periplasm] <=> 5-Dehydro-D-gluconate [cytoplasm] + H+ [cytoplasm]
   Genes: idnT

35. 5-Methylthio-D-ribose transport via proton symport (periplasm) (5MTRtpp)
   5-Methylthio-D-ribose [cytoplasm] + H+ [cytoplasm] => H+ [periplasm] + 5-Methylthio-D-ribose [periplasm]

36. acetoacetate transport via proton symport  (periplasm) (ACACt2pp)
   H+ [periplasm] + Acetoacetate [periplasm] <=> H+ [cytoplasm] + Acetoacetate [cytoplasm]
   Genes: atoE

37. acetaldehyde reversible transport (periplasm) (ACALDtpp)
   Acetaldehyde [periplasm] <=> Acetaldehyde [cytoplasm]
   Genes: none (spontaneous)

38. N-Acetyl-D-glucosamine transport via PEP:Pyr PTS  (periplasm) (ACGAptspp)
   Phosphoenolpyruvate [cytoplasm] + N-Acetyl-D-glucosamine [periplasm] => Pyruvate [cytoplasm] + N-Acetyl-D-glucosamine 6-phosphate [cytoplasm]
   Genes: (crr and ptsG and ptsH and ptsI) or (nagE and ptsH and ptsI)

39. pyruvate reversible transport via proton symport (periplasm) (PYRt2rpp)
   H+ [periplasm] + Pyruvate [periplasm] <=> Pyruvate [cytoplasm] + H+ [cytoplasm]

40. N-acetyl-D-mannosamine transport via PTS  (periplasm) (ACMANAptspp)
   N-Acetyl-D-mannosamine [periplasm] + Phosphoenolpyruvate [cytoplasm] => Pyruvate [cytoplasm] + N-Acetyl-D-mannosamine 6-phosphate [cytoplasm]
   Genes: manX and manY and manZ and ptsH and ptsI

41. N-acetylmuramate transport via PEP:Pyr PTS (periplasm) (ACMUMptspp)
   Phosphoenolpyruvate [cytoplasm] + N-Acetylmuramate [periplasm] => N-acetylmuramate 6-phosphate [cytoplasm] + Pyruvate [cytoplasm]
   Genes: crr and murP and ptsH and ptsI

42. N-acetylneuraminate proton symport (periplasm) (ACNAMt2pp)
   N-Acetylneuraminate [periplasm] + H+ [periplasm] => H+ [cytoplasm] + N-Acetylneuraminate [cytoplasm]
   Genes: nanT

43. O-Acetyl-L-serine export via facilitated transport (ACSERtpp)
   O-Acetyl-L-serine [cytoplasm] => O-Acetyl-L-serine [periplasm]
   Genes: eamB or eamA

44. acetate reversible transport via proton symport (periplasm) (ACt2rpp)
   H+ [periplasm] + Acetate [periplasm] <=> Acetate [cytoplasm] + H+ [cytoplasm]

45. Na+/Acetate symport (periplasm) (ACt4pp)
   Sodium [periplasm] + Acetate [periplasm] => Acetate [cytoplasm] + Sodium [cytoplasm]
   Genes: actP

46. adenine transport via proton symport (reversible) (periplasm) (ADEt2rpp)
   H+ [periplasm] + Adenine [periplasm] <=> Adenine [cytoplasm] + H+ [cytoplasm]
   Genes: xanP or adeP

47. adenosine transport in via proton symport (periplasm) (ADNt2pp)
   H+ [periplasm] + Adenosine [periplasm] => H+ [cytoplasm] + Adenosine [cytoplasm]
   Genes: nupG or nupC

48. Adenosylcobalamin transport via ABC system (periplasm) (ADOCBLabcpp)
   Adenosylcobalamin [periplasm] + H2O [cytoplasm] + ATP [cytoplasm] => Adenosylcobalamin [cytoplasm] + H+ [cytoplasm] + ADP [cytoplasm] + Phosphate [cytoplasm]
   Genes: btuC and btuD and btuF

49. 2-oxoglutarate reversible transport via symport (periplasm) (AKGt2rpp)
   H+ [periplasm] + 2-Oxoglutarate [periplasm] <=> 2-Oxoglutarate [cytoplasm] + H+ [cytoplasm]
   Genes: kgtP

50. D-alanyl-D-alanine (DalaDala) transport via ABC system (periplasm) (ALAALAabcpp)
   H2O [cytoplasm] + ATP [cytoplasm] + D-Alanyl-D-alanine [periplasm] => D-Alanyl-D-alanine [cytoplasm] + H+ [cytoplasm] + ADP [cytoplasm] + Phosphate [cytoplasm]
   Genes: (ddpA and ddpB and ddpC and ddpD and ddpF) or (dppA and dppB and dppC and dppD and dppF)

51. L-alanine transport via ABC system (periplasm) (ALAabcpp)
   H2O [cytoplasm] + L-Alanine [periplasm] + ATP [cytoplasm] => Phosphate [cytoplasm] + L-Alanine [cytoplasm] + H+ [cytoplasm] + ADP [cytoplasm]
   Genes: livF and livG and livH and livJ and livM

52. L-alanine transport in via proton symport (periplasm) (ALAt2pp)
   H+ [periplasm] + L-Alanine [periplasm] => L-Alanine [cytoplasm] + H+ [cytoplasm]
   Genes: cycA

53. L-alanine transport in via sodium symport (periplasm) (ALAt4pp)
   L-Alanine [periplasm] + Sodium [periplasm] => Sodium [cytoplasm] + L-Alanine [cytoplasm]
   Genes: yaaJ

54. allantoin transport in via proton symport (periplasm) (ALLTNt2rpp)
   H+ [periplasm] + Allantoin [periplasm] <=> Allantoin [cytoplasm] + H+ [cytoplasm]
   Genes: allW

55. D-allose transport via ABC system (periplasm) (ALLabcpp)
   H2O [cytoplasm] + D-Allose [periplasm] + ATP [cytoplasm] => D-Allose [cytoplasm] + H+ [cytoplasm] + ADP [cytoplasm] + Phosphate [cytoplasm]
   Genes: alsA and alsB and alsC

56. aerobactin transport via ABC system (periplasm) (ARBTNabcpp)
   H2O [cytoplasm] + ATP [cytoplasm] + Aerobactin [periplasm] => Phosphate [cytoplasm] + H+ [cytoplasm] + ADP [cytoplasm] + Aerobactin [cytoplasm]
   Genes: fhuB and fhuC and fhuD

57. arbutin transport via PEP:Pyr PTS (periplasm) (ARBTptspp)
   Phosphoenolpyruvate [cytoplasm] + Arbutin [periplasm] => Pyruvate [cytoplasm] + Arbutin 6-phosphate [cytoplasm]
   Genes: (bglF and ptsH and ptsI) or (ascF and ptsH and ptsI)

58. L-ascorbate transport via PEP:Pyr PTS (periplasm) (ASCBptspp)
   Phosphoenolpyruvate [cytoplasm] + L-Ascorbate [periplasm] => Pyruvate [cytoplasm] + L-ascorbate-6-phosphate [cytoplasm]
   Genes: ptsH and ptsI and ulaC and ulaB and ulaA

59. L-asparagine transport via ABC system (periplasm) (ASNabcpp)
   H2O [cytoplasm] + L-Asparagine [periplasm] + ATP [cytoplasm] => L-Asparagine [cytoplasm] + Phosphate [cytoplasm] + H+ [cytoplasm] + ADP [cytoplasm]

60. L-asparagine reversible transport via proton symport (periplasm) (ASNt2rpp)
   H+ [periplasm] + L-Asparagine [periplasm] <=> L-Asparagine [cytoplasm] + H+ [cytoplasm]
   Genes: ansP

61. arsenite efflux via ATP hydrolysis (periplasm) (ASO3t8pp), EC 3.6.3.16
   H2O [cytoplasm] + ATP [cytoplasm] + arsenite [cytoplasm] => Phosphate [cytoplasm] + H+ [cytoplasm] + ADP [cytoplasm] + arsenite [periplasm]
   Genes: arsB

62. L-aspartate transport via ABC system (periplasm) (ASPabcpp), EC 3.6.3.21
   H2O [cytoplasm] + ATP [cytoplasm] + L-Aspartate [periplasm] => Phosphate [cytoplasm] + H+ [cytoplasm] + ADP [cytoplasm] + L-Aspartate [cytoplasm]
   Genes: gltI and gltJ and gltK and gltL

63. Aspartate transport via proton symport (2 H) (periplasm) (ASPt2_2pp)
   2 H+ [periplasm] + L-Aspartate [periplasm] => 2 H+ [cytoplasm] + L-Aspartate [cytoplasm]
   Genes: dctA

64. L-asparate transport via proton symport (3 H) (periplasm) (ASPt2_3pp)
   3 H+ [periplasm] + L-Aspartate [periplasm] => 3 H+ [cytoplasm] + L-Aspartate [cytoplasm]
   Genes: dcuA or dcuB

65. L-aspartate transport in via proton symport (periplasm) (ASPt2pp)
   H+ [periplasm] + L-Aspartate [periplasm] => H+ [cytoplasm] + L-Aspartate [cytoplasm]
   Genes: gltP

66. beta-alanine transport in via proton symport (periplasm) (BALAt2pp)
   H+ [periplasm] + beta-Alanine [periplasm] => beta-Alanine [cytoplasm] + H+ [cytoplasm]
   Genes: cycA

67. Biotin transport via proton symport (periplasm) (BTNt2ipp)
   H+ [periplasm] + Biotin [periplasm] => Biotin [cytoplasm] + H+ [cytoplasm]

68. butanesulfonate transport via ABC system (periplasm) (BUTSO3abcpp)
   H2O [cytoplasm] + butanesulfonate [periplasm] + ATP [cytoplasm] => Phosphate [cytoplasm] + butanesulfonate [cytoplasm] + H+ [cytoplasm] + ADP [cytoplasm]
   Genes: (ssuA and ssuB and ssuC) or (tauA and tauB and tauC)

69. Butyrate transport via proton symport, reversible (periplasm) (BUTt2rpp)
   H+ [periplasm] + Butyrate (n-C4:0) [periplasm] <=> H+ [cytoplasm] + Butyrate (n-C4:0) [cytoplasm]
   Genes: atoE

70. Cobinamide transport via ABC system (uptake, periplasm) (CBIuabcpp), EC 3.6.3.33
   H2O [cytoplasm] + Cobinamide [periplasm] + ATP [cytoplasm] => Cobinamide [cytoplasm] + H+ [cytoplasm] + ADP [cytoplasm] + Phosphate [cytoplasm]
   Genes: btuC and btuD and btuF

71. Cob(1)alamin transport via ABC system (periplasm) (CBL1abcpp), EC 3.6.3.33
   H2O [cytoplasm] + ATP [cytoplasm] + Cob(I)alamin [periplasm] => Cob(I)alamin [cytoplasm] + H+ [cytoplasm] + ADP [cytoplasm] + Phosphate [cytoplasm]
   Genes: btuC and btuD and btuF

72. L-Cysteinylglycine (Cys-Gly) transport via ABC system (periplasm) (CGLYabcpp)
   H2O [cytoplasm] + Cys-Gly [periplasm] + ATP [cytoplasm] => Cys-Gly [cytoplasm] + H+ [cytoplasm] + ADP [cytoplasm] + Phosphate [cytoplasm]
   Genes: dppA and dppB and dppC and dppD and dppF

73. choline transport via ABC system (periplasm) (CHLabcpp)
   H2O [cytoplasm] + ATP [cytoplasm] + Choline [periplasm] => Phosphate [cytoplasm] + H+ [cytoplasm] + ADP [cytoplasm] + Choline [cytoplasm]
   Genes: yehW and yehX and yehY and osmF

74. choline transport via proton symport (periplasm) (CHLt2pp)
   H+ [periplasm] + Choline [periplasm] => H+ [cytoplasm] + Choline [cytoplasm]
   Genes: betT or yeaV

75. chitobiose transport via PEP:Pyr PTS (periplasm) (CHTBSptspp)
   Phosphoenolpyruvate [cytoplasm] + N,N'-diacetylchitobiose [periplasm] => Pyruvate [cytoplasm] + diacetylchitobiose-6-phosphate [cytoplasm]
   Genes: ptsI

76. CO2 transporter via diffusion (periplasm) (CO2tpp)
   CO2 [periplasm] <=> CO2 [cytoplasm]
   Genes: none (spontaneous)

77. coprogen transport via ABC system (periplasm) (CPGNabcpp)
   H2O [cytoplasm] + coprogen [periplasm] + ATP [cytoplasm] => coprogen [cytoplasm] + Phosphate [cytoplasm] + H+ [cytoplasm] + ADP [cytoplasm]
   Genes: fhuB and fhuC and fhuD

78. L-carnitine transport via ABC system (periplasm) (CRNabcpp)
   H2O [cytoplasm] + L-Carnitine [periplasm] + ATP [cytoplasm] => Phosphate [cytoplasm] + L-Carnitine [cytoplasm] + H+ [cytoplasm] + ADP [cytoplasm]
   Genes: proV and proW and proX

79. L-carnitine outward transport (H+ antiport) (CRNt2rpp)
   H+ [periplasm] + L-Carnitine [periplasm] <=> L-Carnitine [cytoplasm] + H+ [cytoplasm]
   Genes: proP

80. Carnitine/butyrobetaine antiporter (periplasm) (CRNt7pp)
   L-Carnitine [periplasm] + gamma-butyrobetaine [cytoplasm] => gamma-butyrobetaine [periplasm] + L-Carnitine [cytoplasm]
   Genes: caiT

81. cytosine transport in via proton symport (periplasm) (CSNt2pp)
   H+ [periplasm] + Cytosine [periplasm] => Cytosine [cytoplasm] + H+ [cytoplasm]
   Genes: codB

82. crotonobetaine transport via ABC system (periplasm) (CTBTabcpp)
   H2O [cytoplasm] + crotonobetaine [periplasm] + ATP [cytoplasm] => crotonobetaine [cytoplasm] + H+ [cytoplasm] + ADP [cytoplasm] + Phosphate [cytoplasm]
   Genes: proV and proW and proX

83. cronobetaine outward transport (H+ antiport) (CTBTt2rpp)
   H+ [periplasm] + crotonobetaine [periplasm] <=> crotonobetaine [cytoplasm] + H+ [cytoplasm]
   Genes: proP

84. Cyanate transport via proton symport (periplasm) (CYNTt2pp)
   H+ [periplasm] + Cyanate [periplasm] => H+ [cytoplasm] + Cyanate [cytoplasm]
   Genes: cynX

85. D-cysteine uptake via ABC system (periplasm) (CYSDabcpp)
   H2O [cytoplasm] + ATP [cytoplasm] + D-Cysteine [periplasm] => Phosphate [cytoplasm] + H+ [cytoplasm] + ADP [cytoplasm] + D-Cysteine [cytoplasm]

86. cytidine transport in via proton symport (periplasm) (CYTDt2pp)
   H+ [periplasm] + Cytidine [periplasm] => H+ [cytoplasm] + Cytidine [cytoplasm]
   Genes: nupC or nupG

87. deoxyadenosine transport in via proton symport (periplasm) (DADNt2pp)
   H+ [periplasm] + Deoxyadenosine [periplasm] => H+ [cytoplasm] + Deoxyadenosine [cytoplasm]
   Genes: nupG or nupC

88. D-alanine transport in via proton symport (periplasm) (DALAt2pp)
   H+ [periplasm] + D-Alanine [periplasm] => D-Alanine [cytoplasm] + H+ [cytoplasm]
   Genes: cycA

89. M-diaminopimelic acid ABC transport (periplasm) (DAPabcpp)
   H2O [cytoplasm] + ATP [cytoplasm] + meso-2,6-Diaminoheptanedioate [periplasm] => meso-2,6-Diaminoheptanedioate [cytoplasm] + H+ [cytoplasm] + ADP [cytoplasm] + Phosphate [cytoplasm]

90. deoxycytidine transport in via proton symport (periplasm) (DCYTt2pp)
   H+ [periplasm] + Deoxycytidine [periplasm] => H+ [cytoplasm] + Deoxycytidine [cytoplasm]
   Genes: nupC or nupG

91. 2-dehydro-3-deoxy-D-gluconate transport via proton symport, reversible (periplasm) (DDGLCNt2rpp)
   H+ [periplasm] + 2-Dehydro-3-deoxy-D-gluconate [periplasm] <=> 2-Dehydro-3-deoxy-D-gluconate [cytoplasm] + H+ [cytoplasm]
   Genes: kdgT

92. deoxyguanosine transport in via proton symport (periplasm) (DGSNt2pp)
   H+ [periplasm] + Deoxyguanosine [periplasm] => H+ [cytoplasm] + Deoxyguanosine [cytoplasm]
   Genes: nupG

93. Dihydroxyacetone transport via facilitated diffusion (periplasm) (DHAtpp)
   Dihydroxyacetone [periplasm] <=> Dihydroxyacetone [cytoplasm]

94. deoxyinosine transport in via proton symport (periplasm) (DINSt2pp)
   H+ [periplasm] + Deoxyinosine [periplasm] => Deoxyinosine [cytoplasm] + H+ [cytoplasm]
   Genes: nupG

95. Dimethyl sulfoxide transport via diffusion (periplasm) (DMSOtpp)
   Dimethyl sulfoxide [periplasm] <=> Dimethyl sulfoxide [cytoplasm]
   Genes: none (spontaneous)

96. D-serine transport in via proton symport (periplasm) (DSERt2pp)
   H+ [periplasm] + D-Serine [periplasm] => D-Serine [cytoplasm] + H+ [cytoplasm]
   Genes: cycA

97. deoxyuridine transport in via proton symport (periplasm) (DURIt2pp)
   H+ [periplasm] + Deoxyuridine [periplasm] => Deoxyuridine [cytoplasm] + H+ [cytoplasm]
   Genes: nupG or nupC

98. ethanolamine transport in via proton symport (ETHAt2pp)
   H+ [periplasm] + Ethanolamine [periplasm] => Ethanolamine [cytoplasm] + H+ [cytoplasm]

99. ethanesulfonate transport via ABC system (periplasm) (ETHSO3abcpp)
   H2O [cytoplasm] + ATP [cytoplasm] + ethanesulfonate [periplasm] => Phosphate [cytoplasm] + H+ [cytoplasm] + ADP [cytoplasm] + ethanesulfonate [cytoplasm]
   Genes: ssuA and ssuB and ssuC

100. ethanol reversible transport via diffusion (periplasm) (ETOHtrpp)
   Ethanol [periplasm] <=> Ethanol [cytoplasm]
   Genes: none (spontaneous)

101. Fructose-6-phosphate transport via phosphate antiport (periplasm) (F6Pt6_2pp)
   2 Phosphate [cytoplasm] + D-Fructose 6-phosphate [periplasm] => 2 Phosphate [periplasm] + D-Fructose 6-phosphate [cytoplasm]
   Genes: uhpT

102. formaldehyde transport via diffusion (periplasm) (FALDtpp)
   Formaldehyde [periplasm] <=> Formaldehyde [cytoplasm]
   Genes: none (spontaneous)

103. enterochelin transport (secretion) (FEENTERtpp)
   H+ [periplasm] + Enterochelin [cytoplasm] => Enterochelin [periplasm] + H+ [cytoplasm]
   Genes: entS

104. Fructoselysine transport via proton symport (periplasm) (FRULYSt2pp)
   H+ [periplasm] + fructoselysine [periplasm] => H+ [cytoplasm] + fructoselysine [cytoplasm]
   Genes: frlA

105. D-fructuronate transport via proton symport, reversible (periplasm) (FRUURt2rpp)
   D-Fructuronate [periplasm] + H+ [periplasm] <=> H+ [cytoplasm] + D-Fructuronate [cytoplasm]
   Genes: gntP

106. Fructose transport via PEP:Pyr PTS (f6p generating) (periplasm) (FRUpts2pp)
   Phosphoenolpyruvate [cytoplasm] + D-Fructose [periplasm] => Pyruvate [cytoplasm] + D-Fructose 6-phosphate [cytoplasm]
   Genes: manX and manY and manZ and ptsH and ptsI

107. D-fructose transport via PEP:Pyr PTS (periplasm) (FRUptspp)
   Phosphoenolpyruvate [cytoplasm] + D-Fructose [periplasm] => D-Fructose 1-phosphate [cytoplasm] + Pyruvate [cytoplasm]
   Genes: fruA and fruB and ptsH and ptsI

108. L-fucose transport via proton symport (periplasm) (FUCtpp)
   H+ [periplasm] + L-Fucose [periplasm] <=> L-Fucose [cytoplasm] + H+ [cytoplasm]
   Genes: fucP

109. Fumarate transport via proton symport (2 H) (periplasm) (FUMt2_2pp)
   2 H+ [periplasm] + Fumarate [periplasm] => Fumarate [cytoplasm] + 2 H+ [cytoplasm]
   Genes: dctA

110. Fumarate transport via proton symport (3 H) (periplasm) (FUMt2_3pp)
   3 H+ [periplasm] + Fumarate [periplasm] => Fumarate [cytoplasm] + 3 H+ [cytoplasm]
   Genes: dcuA or dcuB or dcuC

111. sn-glycerol-3-phosphocholine transport via ABC system (periplasm) (G3PCabcpp)
   sn-Glycero-3-phosphocholine [periplasm] + H2O [cytoplasm] + ATP [cytoplasm] => Phosphate [cytoplasm] + sn-Glycero-3-phosphocholine [cytoplasm] + H+ [cytoplasm] + ADP [cytoplasm]
   Genes: ugpA and ugpB and ugpC and ugpE

112. sn-glycerol-3-phosphoethanolamine transport via ABC system (periplasm) (G3PEabcpp)
   H2O [cytoplasm] + sn-Glycero-3-phosphoethanolamine [periplasm] + ATP [cytoplasm] => Phosphate [cytoplasm] + H+ [cytoplasm] + ADP [cytoplasm] + sn-Glycero-3-phosphoethanolamine [cytoplasm]
   Genes: ugpA and ugpB and ugpC and ugpE

113. sn-glycerol-3-phosphoglycerol transport via ABC system (periplasm) (G3PGabcpp)
   H2O [cytoplasm] + Glycerophosphoglycerol [periplasm] + ATP [cytoplasm] => Phosphate [cytoplasm] + H+ [cytoplasm] + ADP [cytoplasm] + Glycerophosphoglycerol [cytoplasm]
   Genes: ugpA and ugpB and ugpC and ugpE

114. sn-glycerol-3-phosphoethanolamine transport via ABC system (periplasm) (G3PIabcpp)
   H2O [cytoplasm] + ATP [cytoplasm] + sn-Glycero-3-phospho-1-inositol [periplasm] => Phosphate [cytoplasm] + H+ [cytoplasm] + ADP [cytoplasm] + sn-Glycero-3-phospho-1-inositol [cytoplasm]
   Genes: ugpA and ugpB and ugpC and ugpE

115. sn-glycerol-3-phosphoserine transport via ABC system (periplasm) (G3PSabcpp)
   H2O [cytoplasm] + Glycerophosphoserine [periplasm] + ATP [cytoplasm] => Glycerophosphoserine [cytoplasm] + Phosphate [cytoplasm] + H+ [cytoplasm] + ADP [cytoplasm]
   Genes: ugpA and ugpB and ugpC and ugpE

116. Glucose-6-phosphate transport via phosphate antiport (periplasm) (G6Pt6_2pp)
   2 Phosphate [cytoplasm] + D-Glucose 6-phosphate [periplasm] => D-Glucose 6-phosphate [cytoplasm] + 2 Phosphate [periplasm]
   Genes: uhpT

117. L-galactonate transport via proton symport (periplasm) (GALCTNLt2pp)
   H+ [periplasm] + L-Galactonate [periplasm] => H+ [cytoplasm] + L-Galactonate [cytoplasm]
   Genes: lgoT

118. D-galactonate transport via proton symport (periplasm) (GALCTNt2pp)
   H+ [periplasm] + D-Galactonate [periplasm] => H+ [cytoplasm] + D-Galactonate [cytoplasm]
   Genes: dgoT

119. D-galactarte transport via proton symport, reversible (periplasm) (GALCTt2rpp)
   H+ [periplasm] + D-Galactarate [periplasm] <=> H+ [cytoplasm] + D-Galactarate [cytoplasm]
   Genes: gudP or garP

120. Galactitol transport via PEP:Pyr PTS (periplasm) (GALTptspp)
   Galactitol [periplasm] + Phosphoenolpyruvate [cytoplasm] => Pyruvate [cytoplasm] + Galactitol 1-phosphate [cytoplasm]
   Genes: gatA and gatB and gatC and ptsH and ptsI

121. D-galacturonate transport via proton symport, reversible (periplasm) (GALURt2rpp)
   H+ [periplasm] + D-Galacturonate [periplasm] <=> D-Galacturonate [cytoplasm] + H+ [cytoplasm]
   Genes: exuT

122. D-galactose transport via ABC system (periplasm) (GALabcpp), EC 3.6.3.17
   H2O [cytoplasm] + D-Galactose [periplasm] + ATP [cytoplasm] => D-Galactose [cytoplasm] + H+ [cytoplasm] + ADP [cytoplasm] + Phosphate [cytoplasm]
   Genes: (mglA and mglB and mglC) or (yjfF and ytfQ and ytfR and ytfT)

123. D-galactose transport in via proton symport (periplasm) (GALt2pp)
   H+ [periplasm] + D-Galactose [periplasm] => D-Galactose [cytoplasm] + H+ [cytoplasm]
   Genes: galP

124. D-Glucosamine 6-phosphate transport via phosphate antiport (periplasm) (GAM6Pt6_2pp)
   2 Phosphate [cytoplasm] + D-Glucosamine 6-phosphate [periplasm] => 2 Phosphate [periplasm] + D-Glucosamine 6-phosphate [cytoplasm]
   Genes: uhpT

125. D-glucosamine transport via PEP:Pyr PTS (periplasm) (GAMptspp)
   Phosphoenolpyruvate [cytoplasm] + D-Glucosamine [periplasm] => Pyruvate [cytoplasm] + D-Glucosamine 6-phosphate [cytoplasm]
   Genes: manX and manY and manZ and ptsH and ptsI

126. D-gluconate transport via proton symport, reversible (periplasm) (GLCNt2rpp)
   H+ [periplasm] + D-Gluconate [periplasm] <=> H+ [cytoplasm] + D-Gluconate [cytoplasm]
   Genes: gntP or gntU or gntT or idnT

127. D-glucarate transport via proton symport, reversible (periplasm) (GLCRt2rpp)
   H+ [periplasm] + D-Glucarate [periplasm] <=> D-Glucarate [cytoplasm] + H+ [cytoplasm]
   Genes: garP or gudP

128. D-glucuronate transport via proton symport, reversible (periplasm) (GLCURt2rpp)
   H+ [periplasm] + D-Glucuronate [periplasm] <=> D-Glucuronate [cytoplasm] + H+ [cytoplasm]
   Genes: kdgT or exuT

129. D-glucose transport via ABC system (periplasm) (GLCabcpp), EC 3.6.3.17
   H2O [cytoplasm] + ATP [cytoplasm] + D-Glucose [periplasm] => Phosphate [cytoplasm] + H+ [cytoplasm] + ADP [cytoplasm] + D-Glucose [cytoplasm]
   Genes: mglA and mglB and mglC

130. D-glucose transport via PEP:Pyr PTS (periplasm) (GLCptspp)
   Phosphoenolpyruvate [cytoplasm] + D-Glucose [periplasm] => D-Glucose 6-phosphate [cytoplasm] + Pyruvate [cytoplasm]
   Genes: (crr and malX and ptsH and ptsI) or (crr and ptsG and ptsH and ptsI) or (manX and manY and manZ and ptsH and ptsI)

131. D-glucose transport in via proton symport (periplasm) (GLCt2pp)
   H+ [periplasm] + D-Glucose [periplasm] => H+ [cytoplasm] + D-Glucose [cytoplasm]
   Genes: galP

132. L-glutamine transport via ABC system (periplasm) (GLNabcpp), EC 3.6.3.21
   H2O [cytoplasm] + ATP [cytoplasm] + L-Glutamine [periplasm] => Phosphate [cytoplasm] + H+ [cytoplasm] + ADP [cytoplasm] + L-Glutamine [cytoplasm]
   Genes: glnH and glnP and glnQ

133. L-glutamate transport via ABC system (periplasm) (GLUabcpp), EC 3.6.3.21
   H2O [cytoplasm] + L-Glutamate [periplasm] + ATP [cytoplasm] => L-Glutamate [cytoplasm] + Phosphate [cytoplasm] + H+ [cytoplasm] + ADP [cytoplasm]
   Genes: gltI and gltJ and gltK and gltL

134. 4-aminobutyrate/glutamate antiport (periplasm) (GLUABUTt7pp)
   4-Aminobutanoate [cytoplasm] + L-Glutamate [periplasm] <=> L-Glutamate [cytoplasm] + 4-Aminobutanoate [periplasm]
   Genes: gadC

135. 4-aminobutyrate transport in via proton symport (periplasm) (ABUTt2pp)
   H+ [periplasm] + 4-Aminobutanoate [periplasm] => 4-Aminobutanoate [cytoplasm] + H+ [cytoplasm]
   Genes: gabP

136. L-glutamate transport via proton symport, reversible (periplasm) (GLUt2rpp)
   H+ [periplasm] + L-Glutamate [periplasm] <=> L-Glutamate [cytoplasm] + H+ [cytoplasm]
   Genes: gltP

137. Na+/glutamate symport (periplasm) (GLUt4pp)
   Sodium [periplasm] + L-Glutamate [periplasm] => L-Glutamate [cytoplasm] + Sodium [cytoplasm]
   Genes: gltS

138. Glyceraldehyde facilitated diffusion (periplasm) (GLYALDtpp)
   D-Glyceraldehyde [periplasm] <=> D-Glyceraldehyde [cytoplasm]
   Genes: glpF

139. Glycine betaine transport via ABC system (periplasm) (GLYBabcpp)
   H2O [cytoplasm] + Glycine betaine [periplasm] + ATP [cytoplasm] => Phosphate [cytoplasm] + Glycine betaine [cytoplasm] + H+ [cytoplasm] + ADP [cytoplasm]
   Genes: yehW and yehX and yehY and osmF

140. Glycine betaine transport via proton symport (periplasm) (GLYBt2pp)
   H+ [periplasm] + Glycine betaine [periplasm] => Glycine betaine [cytoplasm] + H+ [cytoplasm]
   Genes: yeaV or proP

141. sn-Glycerol 2-phosphate transport via ABC system (periplasm) (GLYC2Pabcpp)
   H2O [cytoplasm] + Glycerol 2-phosphate [periplasm] + ATP [cytoplasm] => Phosphate [cytoplasm] + H+ [cytoplasm] + ADP [cytoplasm] + Glycerol 2-phosphate [cytoplasm]
   Genes: ugpA and ugpB and ugpC and ugpE

142. sn-Glycerol 3-phosphate transport via ABC system (periplasm) (GLYC3Pabcpp), EC 3.6.3.20
   H2O [cytoplasm] + Glycerol 3-phosphate [periplasm] + ATP [cytoplasm] => Glycerol 3-phosphate [cytoplasm] + Phosphate [cytoplasm] + H+ [cytoplasm] + ADP [cytoplasm]
   Genes: ugpA and ugpB and ugpC and ugpE

143. Glycerol-3-phosphate : phosphate antiporter (periplasm) (GLYC3Pt6pp)
   Phosphate [cytoplasm] + Glycerol 3-phosphate [periplasm] => Glycerol 3-phosphate [cytoplasm] + Phosphate [periplasm]
   Genes: glpT

144. D-glycerate transport via proton symport, reversible (periplasm) (GLYCAt2rpp)
   H+ [periplasm] + (R)-Glycerate [periplasm] <=> H+ [cytoplasm] + (R)-Glycerate [cytoplasm]
   Genes: gudP or garP

145. glycolate transport via proton symport, reversible (periplasm) (GLYCLTt2rpp)
   H+ [periplasm] + Glycolate [periplasm] <=> Glycolate [cytoplasm] + H+ [cytoplasm]
   Genes: lldP or glcA

146. glycolate transport via sodium symport (periplasm) (GLYCLTt4pp)
   Glycolate [periplasm] + Sodium [periplasm] => Glycolate [cytoplasm] + Sodium [cytoplasm]
   Genes: actP

147. glycerol transport via channel (periplasm) (GLYCtpp)
   Glycerol [cytoplasm] <=> Glycerol [periplasm]
   Genes: glpF (can also be spontaneous)

148. glycine transport in via proton symport (periplasm) (GLYt2pp)
   H+ [periplasm] + Glycine [periplasm] => H+ [cytoplasm] + Glycine [cytoplasm]
   Genes: cycA or yeaV

149. glycine transport in via sodium symport (periplasm) (GLYt4pp)
   Sodium [periplasm] + Glycine [periplasm] => Sodium [cytoplasm] + Glycine [cytoplasm]
   Genes: yaaJ

150. guanosine transport in via proton symport (periplasm) (GSNt2pp)
   H+ [periplasm] + Guanosine [periplasm] => H+ [cytoplasm] + Guanosine [cytoplasm]
   Genes: nupG

151. guanine transport in via proton symport (periplasm) (GUAt2pp)
   H+ [periplasm] + Guanine [periplasm] => Guanine [cytoplasm] + H+ [cytoplasm]
   Genes: xanP

152. Guanine transport via diffusion (periplasm) (GUAtpp)
   Guanine [periplasm] <=> Guanine [cytoplasm]

153. H2O transport via diffusion (periplasm) (H2Otpp)
   H2O [periplasm] <=> H2O [cytoplasm]
   Genes: aqpZ (can also be spontaneous)

154. h2s transport (periplasm) (H2St1pp)
   Hydrogen sulfide [cytoplasm] => Hydrogen sulfide [periplasm]
   Genes: none (spontaneous)

155. hydrogen transport diffusion (periplasm) (H2tpp)
   H2 [periplasm] <=> H2 [cytoplasm]
   Genes: none (spontaneous)

156. 3-hydroxycinnamic acid transport via proton symport, reversible (periplasm) (HCINNMt2rpp)
   H+ [periplasm] + 3-hydroxycinnamic acid [periplasm] <=> H+ [cytoplasm] + 3-hydroxycinnamic acid [cytoplasm]
   Genes: mhpT

157. hexanoate transport via proton symport, reversible (periplasm) (HEXt2rpp)
   H+ [periplasm] + Hexanoate (n-C6:0) [periplasm] <=> Hexanoate (n-C6:0) [cytoplasm] + H+ [cytoplasm]
   Genes: atoE

158. L-histidine transport via ABC system (periplasm) (HISabcpp), EC 3.6.3.21
   H2O [cytoplasm] + ATP [cytoplasm] + L-Histidine [periplasm] => Phosphate [cytoplasm] + H+ [cytoplasm] + ADP [cytoplasm] + L-Histidine [cytoplasm]
   Genes: hisJ and hisM and hisP and hisQ

159. L-histidine reversible transport via proton symport (periplasm) (HISt2rpp)
   H+ [periplasm] + L-Histidine [periplasm] <=> H+ [cytoplasm] + L-Histidine [cytoplasm]
   Genes: aroP

160. L-homoserineserine efflux via proton symport (HOMt2pp)
   H+ [periplasm] + L-Homoserine [cytoplasm] => H+ [cytoplasm] + L-Homoserine [periplasm]
   Genes: rhtA or rhtB

161. 3-(3-hydroxyphenyl)propionate transport via proton symport, reversible (periplasm) (HPPPNt2rpp)
   H+ [periplasm] + 3-(3-hydroxy-phenyl)propionate [periplasm] <=> H+ [cytoplasm] + 3-(3-hydroxy-phenyl)propionate [cytoplasm]
   Genes: mhpT

162. Hypoxanthine transport (periplasm) (HYXNtpp)
   Hypoxanthine [periplasm] <=> Hypoxanthine [cytoplasm]

163. L-idonate transport via proton symport, reversible (periplasm) (IDONt2rpp), EC 3.6.3
   H+ [periplasm] + L-Idonate [periplasm] <=> H+ [cytoplasm] + L-Idonate [cytoplasm]
   Genes: idnT

164. L-isoleucine transport via ABC system (periplasm) (ILEabcpp)
   H2O [cytoplasm] + ATP [cytoplasm] + L-Isoleucine [periplasm] => Phosphate [cytoplasm] + H+ [cytoplasm] + ADP [cytoplasm] + L-Isoleucine [cytoplasm]
   Genes: livF and livG and livH and livJ and livM

165. L-isoleucine reversible transport via proton symport (periplasm) (ILEt2rpp)
   H+ [periplasm] + L-Isoleucine [periplasm] <=> H+ [cytoplasm] + L-Isoleucine [cytoplasm]
   Genes: brnQ

166. Na+/myo-inositol symporter (periplasm) (INOSTt4pp)
   myo-Inositol [periplasm] + Sodium [periplasm] => Sodium [cytoplasm] + myo-Inositol [cytoplasm]
   Genes: yidK